AGORA2 Enterococcus faecium E1904: Pyrimidine catabolism
Organism: Enterococcus faecium E1904
7 reactions and 6 genes.

reaction | equation | compartment | EC | gene rule | PMID
DCMP Deaminase | dCMP + H2O + H+ ⇌ dUMP + Ammonium | cytosol | 3.5.4.12 | OK7_RS08840 | -
Deoxycytidine Deaminase | Deoxycytidine + H2O + H+ → Deoxyuridine + Ammonium | cytosol | 3.5.4.5 | OK7_RS21405 | -
NAD dependent dihydoorotic acid dehydrogenase | (S)-dihydroorotate + NAD+ → H+ + NADH + Orotate | cytosol | - | 1138915.3.188_11.peg or 1138915.3.189_10.peg | -
DUTP Diphosphatase | dUTP + H2O → dUMP + H+ + Diphosphate | cytosol | 3.6.1.-, 3.6.1.23, 3.6.1.9 | OK7_RS18270 | -
Cytidine Deaminase | Cytidine + H2O + H+ → Ammonium + Uridine | cytosol | 3.5.4.5 | OK7_RS21405 | -
Pyrimidine-Nucleoside Phosphorylase (Uracil) | phosphate + Uridine ⇌ alpha-D-Ribose 1-phosphate + uracil | cytosol | 2.4.2.2, 2.4.2.3 | OK7_RS21395 | -
pyrimidine nucleoside phosphorylase cytosine | cytosine + alpha-D-Ribose 1-phosphate ⇌ Cytidine + phosphate | cytosol | 2.4.2.2 | OK7_RS21395 | -

Genes: OK7_RS21405, OK7_RS08840, 1138915.3.188_11.peg, 1138915.3.189_10.peg, OK7_RS18270, OK7_RS21395